Achromobacter xylosoxidans GCA_001299155.1 (cristalzucsd/Achromobacter_xylosoxidans): Murein Recycling
Organism: Achromobacter xylosoxidans
32 reactions and 25 genes.
The model file names no subsystems; reactions are grouped by the subsystem or pathway that their identifiers have in BiGG, VMH, KEGG or MetaCyc, so a group may be only a fragment of its pathway.

- H2O + Two disacharide linked murein units, pentapeptide crosslinked tetrapeptide (A2pm->D-ala) (middle of chain) -> Two linked disacharide pentapeptide and tetrapeptide murein units (uncrosslinked, middle of chain) in the periplasm. Murein D,D-endopeptidase (murein5px4p) (periplasm), encoded by G_CUI85978__46__1 or G_CUI47541__46__1 or G_CUI60489__46__1 or G_CUI27200__46__1.
- H2O + Three disacharide linked murein units (tetrapeptide crosslinked tetrapeptide (A2pm->D-ala) & tetrapeptide corsslinked tetrapeptide (A2pm->D-ala)) (middle of chain) -> Three disacharide linked murein units (tetrapeptide crosslinked tetrapeptide (A2pm->D-ala), one uncrosslinked tetrapaptide) (middle of chain) in the periplasm. Murein D,D-endopeptidase (murein4px4px4p) (periplasm), encoded by G_CUI85978__46__1 or G_CUI47541__46__1 or G_CUI60489__46__1 or G_CUI27200__46__1.
- Three disacharide linked murein units (tetrapeptide crosslinked tetrapeptide (A2pm->D-ala), one uncrosslinked tetrapaptide) (middle of chain) -> N-Acetyl-D-glucosamine(anhydrous)N-Acetylmuramyl-tetrapeptide + Two disacharide linked murein units, tetrapeptide corsslinked tetrapeptide (A2pm->D-ala) (middle of chain) in the periplasm. Murein lytic transglycosylase (murein4px4p4p) (periplasm), encoded by G_CUJ56701__46__1 or G_CUI91728__46__1 or G_CUI58261__46__1 or G_CUJ26870__46__1.
- H+ [periplasm] + N-Acetyl-D-glucosamine(anhydrous)N-Acetylmuramyl-tetrapeptide [periplasm] -> H+ [cytoplasm] + N-Acetyl-D-glucosamine(anhydrous)N-Acetylmuramyl-tetrapeptide [cytoplasm]. GlcNAc-anhMurNAc tetrapeptide transport in via proton symport (periplasm), encoded by G_CUJ22615__46__1.
- N-Acetyl-D-glucosamine(anhydrous)N-Acetylmuramyl-tetrapeptide + H2O -> N-Acetyl-D-glucosamine(anhydrous)N-Acetylmuramyl-tripeptide + D-Alanine in the cytoplasm. N-Acetyl-D-glucosamine(anhydrous)N-Acetylmuramyl-tetrapeptide L,D-carboxypeptidase, encoded by G_CUI88279__46__1.
- N-Acetyl-D-glucosamine(anhydrous)N-Acetylmuramyl-tripeptide + H2O -> 1,6-anhydrous-N-Acetylmuramyl-tripeptide + N-Acetyl-D-glucosamine in the cytoplasm. N-Acetyl-D-glucosamine(anhydrous)N-Acetylmuramyl-tripeptide beta -1,4-N-acetylglucosaminidase, encoded by G_CUJ62996__46__1.
- 1,6-anhydrous-N-Acetylmuramyl-tripeptide + H2O -> 1,6-anhydrous-N-Acetylmuramate + L-alanine-D-glutamate-meso-2,6-diaminoheptanedioate in the cytoplasm. Anhydrous-N-Acetylmuramyl-tripeptide amidase, encoded by G_CUI34004__46__1.
- UDP-N-acetylmuramate + ATP + L-alanine-D-glutamate-meso-2,6-diaminoheptanedioate -> H+ + ADP + Phosphate + UDP-N-acetylmuramoyl-L-alanyl-D-gamma-glutamyl-meso-2,6-diaminopimelate in the cytoplasm. UDP-N-acetylmuramate:L-alanyl-gamma-D-glutamyl-meso-diaminopimelate ligase, encoded by G_CUJ27640__46__1.
- H2O + L-alanine-D-glutamate-meso-2,6-diaminoheptanedioate -> Meso-2,6-Diaminoheptanedioate + L-alanine-D-glutamate in the cytoplasm. L-alanyl-gamma-D-glutamyl-meso-diaminopimelate hydrolase, encoded by G_CUI76246__46__1.
- ATP + H2O + 1,6-anhydrous-N-Acetylmuramate -> H+ + N-acetylmuramate 6-phosphate + ADP in the cytoplasm. 1,6-anhydrous-N-Acetylmuramate kinase, encoded by G_CUJ57156__46__1.
- N-Acetyl-D-glucosamine(anhydrous)N-Acetylmuramyl-tripeptide + H2O -> N-Acetyl-D-glucosamine(anhydrous)N-Acetylmuramic acid + L-alanine-D-glutamate-meso-2,6-diaminoheptanedioate in the cytoplasm. N-Acetyl-D-glucosamine(anhydrous)N-Acetylmuramyl-tripeptide amidase, encoded by G_CUI34004__46__1.
- N-Acetyl-D-glucosamine(anhydrous)N-Acetylmuramic acid + H2O -> N-Acetyl-D-glucosamine + 1,6-anhydrous-N-Acetylmuramate in the cytoplasm. N-Acetyl-D-glucosamine(anhydrous)N-Acetylmuramyl beta -1,4-N-acetylglucosaminidase, encoded by G_CUJ62996__46__1.
- N-Acetyl-D-glucosamine(anhydrous)N-Acetylmuramyl-tetrapeptide + H2O -> N-Acetyl-D-glucosamine + 1,6-anhydrous-N-Acetylmuramyl-tetrapeptide in the cytoplasm. N-Acetyl-D-glucosamine(anhydrous)N-Acetylmuramyl-tetrapeptide beta -1,4-N-acetylglucosaminidase, encoded by G_CUJ62996__46__1.
- 1,6-anhydrous-N-Acetylmuramyl-tetrapeptide + H2O -> 1,6-anhydrous-N-Acetylmuramyl-tripeptide + D-Alanine in the cytoplasm. Anhydrous-N-Acetylmuramyl-tetrapeptide L,D-carboxypeptidase, encoded by G_CUI88279__46__1.
- 1,6-anhydrous-N-Acetylmuramyl-tetrapeptide + H2O -> L-alanine-D-glutamate-meso-2,6-diaminoheptanedioate-D-alanine + 1,6-anhydrous-N-Acetylmuramate in the cytoplasm. Anhydrous-N-Acetylmuramyl-tetrapeptide amidase, encoded by G_CUI34004__46__1.
- L-alanine-D-glutamate-meso-2,6-diaminoheptanedioate-D-alanine + H2O -> D-Alanine + L-alanine-D-glutamate-meso-2,6-diaminoheptanedioate in the cytoplasm. Tetrapeptide L,D-carboxypeptidase, encoded by G_CUI88279__46__1.
- UDP-N-acetylmuramate + ATP + L-alanine-D-glutamate-meso-2,6-diaminoheptanedioate-D-alanine -> H+ + ADP + Phosphate + UDP-N-acetylmuramoyl-L-alanyl-D-gamma-glutamyl-meso-2,6-diaminopimelate-D-alanine in the cytoplasm. UDP-N-acetylmuramate:L-alanyl-gamma-D-glutamyl-meso-diaminopimelate-D-alanine ligase, encoded by G_CUJ27640__46__1.
- UDP-N-acetylmuramoyl-L-alanyl-D-gamma-glutamyl-meso-2,6-diaminopimelate-D-alanine + H2O -> UDP-N-acetylmuramoyl-L-alanyl-D-gamma-glutamyl-meso-2,6-diaminopimelate + D-Alanine in the cytoplasm. UDP-N-acetylmuramoyl-L-alanyl-D-gamma-glutamyl-meso-2,6-diaminopimelate-D-alanine L,D-carboxypeptidase, encoded by G_CUI88279__46__1.
- N-Acetyl-D-glucosamine(anhydrous)N-Acetylmuramyl-tetrapeptide + H2O -> L-alanine-D-glutamate-meso-2,6-diaminoheptanedioate-D-alanine + N-Acetyl-D-glucosamine(anhydrous)N-Acetylmuramic acid in the cytoplasm. N-Acetyl-D-glucosamine(anhydrous)N-Acetylmuramyl-tetrapeptide amidase, encoded by G_CUI34004__46__1.
- H2O + N-Acetyl-D-glucosamine(anhydrous)N-Acetylmuramyl-tetrapeptide -> L-alanine-D-glutamate-meso-2,6-diaminoheptanedioate-D-alanine + N-Acetyl-D-glucosamine(anhydrous)N-Acetylmuramic acid in the periplasm. N-Acetyl-D-glucosamine(anhydrous)N-Acetylmuramyl-tetrapeptide amidase (periplasm), encoded by G_CUI68114__46__1 or G_CUI61084__46__1 or G_CUJ00740__46__1.
- H2O + L-alanine-D-glutamate-meso-2,6-diaminoheptanedioate-D-alanine -> L-alanine-D-glutamate-meso-2,6-diaminoheptanedioate + D-Alanine in the periplasm. Tetrapeptide L,D-carboxypeptidase (periplasm), encoded by G_CUI60489__46__1.
- L-alanine-D-glutamate-meso-2,6-diaminoheptanedioate [periplasm] + ATP [cytoplasm] + H2O [cytoplasm] -> H+ [cytoplasm] + ADP [cytoplasm] + Phosphate [cytoplasm] + L-alanine-D-glutamate-meso-2,6-diaminoheptanedioate [cytoplasm]. Tripeptide (LalaDgluMdap) transport via ABC system (periplasm), encoded by (G_CUJ52439__46__1 and G_CUJ52425__46__1) or G_CUJ55096__46__1 or (G_CUJ52411__46__1 and G_CUI79947__46__1 and G_CUJ48288__46__1).
- H+ [periplasm] + N-Acetyl-D-glucosamine(anhydrous)N-Acetylmuramic acid [periplasm] -> H+ [cytoplasm] + N-Acetyl-D-glucosamine(anhydrous)N-Acetylmuramic acid [cytoplasm]. GlcNAc-anhMurNAc transport in via proton symport (periplasm), encoded by G_CUJ22615__46__1.
- H2O + N-Acetyl-D-glucosamine(anhydrous)N-Acetylmuramyl-tetrapeptide -> N-Acetyl-D-glucosamine(anhydrous)N-Acetylmuramyl-tripeptide + D-Alanine in the periplasm. N-Acetyl-D-glucosamine(anhydrous)N-Acetylmuramyl-tetrapeptide L,D-carboxypeptidase (periplasmic), encoded by G_CUI60489__46__1.
- H+ [periplasm] + N-Acetyl-D-glucosamine(anhydrous)N-Acetylmuramyl-tripeptide [periplasm] -> H+ [cytoplasm] + N-Acetyl-D-glucosamine(anhydrous)N-Acetylmuramyl-tripeptide [cytoplasm]. GlcNAc-anhMurNAc tripeptide transport in via proton symport (periplasm), encoded by G_CUJ22615__46__1.
- H2O + N-Acetyl-D-glucosamine(anhydrous)N-Acetylmuramyl-tripeptide -> L-alanine-D-glutamate-meso-2,6-diaminoheptanedioate + N-Acetyl-D-glucosamine(anhydrous)N-Acetylmuramic acid in the periplasm. N-Acetyl-D-glucosamine(anhydrous)N-Acetylmuramyl-tripeptide amidase (periplasm), encoded by G_CUI68114__46__1 or G_CUI61084__46__1 or G_CUJ00740__46__1.
- H2O + Two disacharide linked murein units, tetrapeptide corsslinked tetrapeptide (A2pm->D-ala) (middle of chain) -> Two linked disacharide tetrapeptide murein units (uncrosslinked, middle of chain) in the periplasm. Murein D,D-endopeptidase (murein4px4p) (periplasm), encoded by G_CUI60489__46__1 or G_CUI85978__46__1 or G_CUI47541__46__1 or G_CUJ57140__46__1.
- Two linked disacharide tetrapeptide murein units (uncrosslinked, middle of chain) -> 2 N-Acetyl-D-glucosamine(anhydrous)N-Acetylmuramyl-tetrapeptide in the periplasm. Murein lytic transglycosylase (murein4p4p) (periplasm), encoded by G_CUJ56701__46__1 or G_CUI91728__46__1 or G_CUI58261__46__1 or G_CUJ26870__46__1.
- Two disacharide linked murein units, tripeptide crosslinked tetrapeptide (A2pm->D-ala) (middle of chain) + H2O -> Two linked disacharide tetrapeptide and tripeptide murein units (uncrosslinked, middle of chain) in the periplasm. Murein D,D-endopeptidase (murein3px4p) (periplasm), encoded by G_CUI60489__46__1 or G_CUI85978__46__1 or G_CUI47541__46__1 or G_CUJ57140__46__1.
- Two linked disacharide tetrapeptide and tripeptide murein units (uncrosslinked, middle of chain) -> N-Acetyl-D-glucosamine(anhydrous)N-Acetylmuramyl-tetrapeptide + N-Acetyl-D-glucosamine(anhydrous)N-Acetylmuramyl-tripeptide in the periplasm. Murein lytic transglycosylase (murein4p3p) (periplasm), encoded by G_CUJ56701__46__1 or G_CUI91728__46__1 or G_CUI58261__46__1 or G_CUJ26870__46__1.
- H2O + Two disacharide linked murein units, tripeptide crosslinked tripeptide (A2pm->A2pm) (middle of chain) -> Two linked disacharide tripeptide murein units (uncrosslinked, middle of chain) in the periplasm. Murein L,D-endopeptidase (murein3px3p) (periplasm), encoded by G_CUI85978__46__1 or G_CUI60489__46__1.
- Two linked disacharide tripeptide murein units (uncrosslinked, middle of chain) -> 2 N-Acetyl-D-glucosamine(anhydrous)N-Acetylmuramyl-tripeptide in the periplasm. Murein lytic transglycosylase (murein3p3p) (periplasm), encoded by G_CUJ56701__46__1 or G_CUI91728__46__1 or G_CUI58261__46__1 or G_CUJ26870__46__1.

Genes: G_CUI88279__46__1, G_CUJ52439__46__1, G_CUJ52425__46__1, G_CUJ55096__46__1, G_CUJ52411__46__1, G_CUI79947__46__1, G_CUJ48288__46__1, G_CUJ22615__46__1, G_CUI68114__46__1, G_CUI61084__46__1, G_CUJ00740__46__1, G_CUI60489__46__1, G_CUJ62996__46__1, G_CUJ56701__46__1, G_CUI91728__46__1, G_CUI58261__46__1, G_CUJ26870__46__1, G_CUI85978__46__1, G_CUI47541__46__1, G_CUI27200__46__1, G_CUJ57140__46__1, G_CUJ27640__46__1, G_CUI34004__46__1, G_CUI76246__46__1, G_CUJ57156__46__1